# Biosynthesis of nucleotide sugars - Halobacteriovorax marinus
KEGG pathway bmx01250
Organism: Halobacteriovorax marinus (Prokaryotes > Bacteria > Bdellovibrionota > Halobacteriovorax)
The steps and any description are KEGG's general ones. This genome's genes are matched to them by orthology.
Class: Pathway map

## UDP-MurNAc biosynthesis, Fru-6P => UDP-MurNAc (module M00995, complete in this genome)
1. D-Fructose 6-phosphate => D-Glucosamine 6-phosphate. L-Glutamine + D-Fructose 6-phosphate <=> L-Glutamate + D-Glucosamine 6-phosphate (R00768, EC 2.6.1.16). Catalysed by glutamine---fructose-6-phosphate transaminase (isomerizing): glmS (BMS_0194).
2. D-Glucosamine 6-phosphate => alpha-D-Glucosamine 1-phosphate. alpha-D-Glucosamine 1-phosphate <=> D-Glucosamine 6-phosphate (R02060, EC 5.4.2.10). Catalysed by phosphoglucosamine mutase: glmM (BMS_2124).
3. alpha-D-Glucosamine 1-phosphate => N-Acetyl-alpha-D-glucosamine 1-phosphate. Acetyl-CoA + alpha-D-Glucosamine 1-phosphate <=> CoA + N-Acetyl-alpha-D-glucosamine 1-phosphate (R05332, EC 2.3.1.157). Catalysed by bifunctional UDP-N-acetylglucosamine pyrophosphorylase / glucosamine-1-phosphate N-acetyltransferase: gcaD (BMS_0193).
4. N-Acetyl-alpha-D-glucosamine 1-phosphate => UDP-N-acetyl-alpha-D-glucosamine. UTP + N-Acetyl-alpha-D-glucosamine 1-phosphate <=> Diphosphate + UDP-N-acetyl-alpha-D-glucosamine (R00416, EC 2.7.7.23). Catalysed by bifunctional UDP-N-acetylglucosamine pyrophosphorylase / glucosamine-1-phosphate N-acetyltransferase: gcaD.
5. UDP-N-acetyl-alpha-D-glucosamine => UDP-N-acetyl-3-(1-carboxyvinyl)-D-glucosamine. Phosphoenolpyruvate + UDP-N-acetyl-alpha-D-glucosamine <=> UDP-N-acetyl-3-(1-carboxyvinyl)-D-glucosamine + Orthophosphate (R00660, EC 2.5.1.7). Catalysed by UDP-N-acetylglucosamine 1-carboxyvinyltransferase: murA (BMS_0629).
6. UDP-N-acetyl-3-(1-carboxyvinyl)-D-glucosamine => UDP-N-acetylmuramate. UDP-N-acetylmuramate + NAD+ <=> UDP-N-acetyl-3-(1-carboxyvinyl)-D-glucosamine + NADH + H+ (R03191, EC 1.3.1.98). Catalysed by UDP-N-acetylmuramate dehydrogenase: murB (BMS_0066). Alternatively: UDP-N-acetylmuramate + NADP+ <=> UDP-N-acetyl-3-(1-carboxyvinyl)-D-glucosamine + NADPH + H+ (R03192, EC 1.3.1.98). Catalysed by UDP-N-acetylmuramate dehydrogenase: murB.

## ADP-LDmanHep biosynthesis, sedoheptulose-7P => ADP-LDmanHep (module M00064, complete in this genome)
1. Sedoheptulose 7-phosphate <=> D-glycero-beta-D-manno-Heptose 7-phosphate (R05645, EC 5.3.1.28). Catalysed by D-sedoheptulose 7-phosphate isomerase: gmhA (BMS_0274), BMS_0398.
2. D-glycero-beta-D-manno-Heptose 7-phosphate => D-glycero-beta-D-manno-Heptose 1,7-bisphosphate. ATP + D-glycero-beta-D-manno-Heptose 7-phosphate <=> ADP + D-glycero-beta-D-manno-Heptose 1,7-bisphosphate (R05646, EC 2.7.1.167). Catalysed by D-glycero-beta-D-manno-heptose-7-phosphate kinase: rfaE (BMS_1905).
3. D-glycero-beta-D-manno-Heptose 1,7-bisphosphate => D-glycero-beta-D-manno-Heptose 1-phosphate. D-glycero-beta-D-manno-Heptose 1,7-bisphosphate + H2O <=> D-glycero-beta-D-manno-Heptose 1-phosphate + Orthophosphate (R05647, EC 3.1.3.82). Catalysed by D-glycero-D-manno-heptose 1,7-bisphosphate phosphatase: BMS_1935.
4. D-glycero-beta-D-manno-Heptose 1-phosphate => ADP-D-glycero-beta-D-manno-heptose. ATP + D-glycero-beta-D-manno-Heptose 1-phosphate <=> Diphosphate + ADP-D-glycero-beta-D-manno-heptose (R05644, EC 2.7.7.70). Catalysed by D-glycero-beta-D-manno-heptose 1-phosphate adenylyltransferase: BMS_0079.
5. ADP-D-glycero-beta-D-manno-heptose <=> ADP-L-glycero-beta-D-manno-heptose (R05176, EC 5.1.3.20). Catalysed by ADP-L-glycero-D-manno-heptose 6-epimerase: rfaD (BMS_2236).

## CMP-KDO biosynthesis, ribulose-5P => CMP-KDO (module M00063, complete in this genome)
1. D-Ribulose 5-phosphate => D-Arabinose 5-phosphate. D-Arabinose 5-phosphate <=> D-Ribulose 5-phosphate (R01530, EC 5.3.1.13). Catalysed by arabinose-5-phosphate isomerase: BMS_0616.
2. D-Arabinose 5-phosphate => 3-Deoxy-D-manno-octulosonate 8-phosphate. 3-Deoxy-D-manno-octulosonate 8-phosphate + Orthophosphate <=> Phosphoenolpyruvate + D-Arabinose 5-phosphate + H2O (R03254, EC 2.5.1.55). Catalysed by 2-dehydro-3-deoxyphosphooctonate aldolase (KDO 8-P synthase): kdsA (BMS_2533).
3. 3-Deoxy-D-manno-octulosonate 8-phosphate => 3-Deoxy-D-manno-octulosonate. 3-Deoxy-D-manno-octulosonate 8-phosphate + H2O <=> 3-Deoxy-D-manno-octulosonate + Orthophosphate (R03350, EC 3.1.3.45). Catalysed by 3-deoxy-D-manno-octulosonate 8-phosphate phosphatase (KDO 8-P phosphatase): BMS_2532.
4. 3-Deoxy-D-manno-octulosonate => CMP-3-deoxy-D-manno-octulosonate. CTP + 3-Deoxy-D-manno-octulosonate <=> Diphosphate + CMP-3-deoxy-D-manno-octulosonate (R03351, EC 2.7.7.38). Catalysed by 3-deoxy-manno-octulosonate cytidylyltransferase (CMP-KDO synthetase): BMS_2535.

## dTDP-L-Rha biosynthesis, Glc-1P => dTDP-L-Rha (module M00793, complete in this genome)
1. D-Glucose 1-phosphate => dTDP-glucose. dTTP + D-Glucose 1-phosphate <=> Diphosphate + dTDP-glucose (R02328, EC 2.7.7.24). Catalysed by glucose-1-phosphate thymidylyltransferase: rmlA (BMS_0331).
2. dTDP-glucose => dTDP-4-oxo-6-deoxy-D-glucose. dTDP-glucose <=> dTDP-4-oxo-6-deoxy-D-glucose + H2O (R06513, EC 4.2.1.46). Catalysed by dTDP-glucose 4,6-dehydratase: rmlB (BMS_0330), BMS_1315.
3. dTDP-4-oxo-6-deoxy-D-glucose <=> dTDP-4-dehydro-beta-L-rhamnose (R06514, EC 5.1.3.13). Catalysed by dTDP-4-dehydrorhamnose 3,5-epimerase: rfbC (BMS_0371).
4. dTDP-4-dehydro-beta-L-rhamnose => dTDP-L-rhamnose. dTDP-L-rhamnose + NADP+ <=> dTDP-4-dehydro-beta-L-rhamnose + NADPH + H+ (R02777, EC 1.1.1.133). Catalysed by dTDP-4-dehydrorhamnose reductase: BMS_0170.

## UDP-GalNAcA biosynthesis, UDP-GlcNAc => UDP-GalNAcA (module M01036, complete in this genome)
1. UDP-N-acetyl-alpha-D-glucosamine => UDP-N-acetyl-2-amino-2-deoxy-D-glucuronate. UDP-N-acetyl-alpha-D-glucosamine + 2 NAD+ + H2O <=> UDP-N-acetyl-2-amino-2-deoxy-D-glucuronate + 2 NADH + 2 H+ (R00421, EC 1.1.1.136). Catalysed by UDP-N-acetyl-D-glucosamine/UDP-N-acetyl-D-galactosamine dehydrogenase: BMS_0344.
2. UDP-N-acetyl-2-amino-2-deoxy-D-glucuronate <=> UDP-N-acetyl-D-galactosaminuronic acid (R08706, EC 5.1.3.45). Catalysed by UDP-N-acetylglucosamine/UDP-N-acetyl-alpha-D-glucosaminouronate 4-epimerase: wbpP (BMS_0345).
3. From the substrate of step 1: UDP-N-acetyl-alpha-D-glucosamine <=> UDP-N-acetyl-D-galactosamine (R00418, EC 5.1.3.7). Catalysed by UDP-N-acetylglucosamine/UDP-N-acetyl-alpha-D-glucosaminouronate 4-epimerase: wbpP.
4. UDP-N-acetyl-D-galactosamine => UDP-N-acetyl-D-galactosaminuronic acid. UDP-N-acetyl-D-galactosamine + 2 NAD+ + H2O <=> UDP-N-acetyl-D-galactosaminuronic acid + 2 NADH + 2 H+ (R06894, EC 1.1.1.-). Catalysed by UDP-N-acetyl-D-glucosamine/UDP-N-acetyl-D-galactosamine dehydrogenase: BMS_0344.

## CDP-Tyv biosynthesis, Glc-1P => CDP-Par => CDP-Tyv (module M01029, partly present)
1. D-Glucose 1-phosphate => CDP-glucose. CTP + D-Glucose 1-phosphate <=> Diphosphate + CDP-glucose (R00956, EC 2.7.7.33). Catalysed by glucose-1-phosphate cytidylyltransferase: BMS_0381.
2. CDP-glucose => CDP-4-dehydro-6-deoxy-D-glucose. CDP-glucose <=> CDP-4-dehydro-6-deoxy-D-glucose + H2O (R02426, EC 4.2.1.45). Catalysed by CDP-glucose 4,6-dehydratase: rfbG (BMS_0382).
3. CDP-4-dehydro-6-deoxy-D-glucose => CDP-4-dehydro-3,6-dideoxy-D-glucose. CDP-4-dehydro-3,6-dideoxy-D-glucose + NAD+ + H2O <=> CDP-4-dehydro-6-deoxy-D-glucose + NADH + H+ (R03391, EC 1.17.1.1). Catalysed by CDP-4-dehydro-6-deoxyglucose reductase, E1: rfbH (BMS_0379). Alternatively: CDP-4-dehydro-3,6-dideoxy-D-glucose + NADP+ + H2O <=> CDP-4-dehydro-6-deoxy-D-glucose + NADPH + H+ (R03392, EC 1.17.1.1). Catalysed by CDP-4-dehydro-6-deoxyglucose reductase, E1: rfbH.
4. CDP-4-dehydro-3,6-dideoxy-D-glucose => CDP-3,6-dideoxy-D-glucose. Reaction R04265. No gene is listed for this step.
5. CDP-3,6-dideoxy-D-glucose <=> CDP-3,6-dideoxy-D-mannose (R04266, EC 5.1.3.10). Catalysed by CDP-paratose 2-epimerase: rfbE (BMS_0380).

## GDP-DDmanHep biosynthesis, sedoheptulose-7P => GDP-DDmanHep (module M01028, partly present)
1. Sedoheptulose 7-phosphate <=> D-glycero-alpha-D-manno-Heptose 7-phosphate (R09769, EC 5.3.1.28). Catalysed by D-sedoheptulose 7-phosphate isomerase: gmhA, BMS_0398.
2. D-glycero-alpha-D-manno-Heptose 7-phosphate => D-glycero-alpha-D-manno-Heptose 1,7-bisphosphate. D-glycero-alpha-D-manno-Heptose 7-phosphate + ATP <=> D-glycero-alpha-D-manno-Heptose 1,7-bisphosphate + ADP (R09770, EC 2.7.1.168). Catalysed by D-glycero-alpha-D-manno-heptose-7-phosphate kinase: BMS_0715.
3. D-glycero-alpha-D-manno-Heptose 1,7-bisphosphate => D-glycero-alpha-D-manno-Heptose 1-phosphate. D-glycero-alpha-D-manno-Heptose 1,7-bisphosphate + H2O <=> D-glycero-alpha-D-manno-Heptose 1-phosphate + Orthophosphate (R09771, EC 3.1.3.83). Catalysed by D-glycero-D-manno-heptose 1,7-bisphosphate phosphatase: BMS_1935.
4. D-glycero-alpha-D-manno-Heptose 1-phosphate => GDP-D-glycero-alpha-D-manno-heptose. Reaction R09772. No gene is listed for this step.

## GDP-D-Rha4N biosynthesis, Fru-6P => GDP-D-Rha4N (module M01006, partly present)
1. D-Fructose 6-phosphate <=> D-Mannose 6-phosphate. D-Mannose 6-phosphate <=> D-Fructose 6-phosphate (R00772, EC 5.3.1.8). Catalysed by mannose-6-phosphate isomerase: pmi (BMS_2870).
2. D-Mannose 6-phosphate => D-Mannose 1-phosphate. Reaction R01818. No gene is listed for this step.
3. D-Mannose 1-phosphate => GDP-mannose. GTP + D-Mannose 1-phosphate <=> Diphosphate + GDP-mannose (R00885, EC 2.7.7.13). Catalysed by mannose-1-phosphate guanylyltransferase: BMS_3389; mannose-1-phosphate guanylyltransferase: manC (BMS_2540).
4. GDP-mannose => GDP-4-dehydro-6-deoxy-D-mannose. Reaction R00888. No gene is listed for this step.
5. GDP-4-dehydro-6-deoxy-D-mannose => GDP-4-amino-4,6-dideoxy-alpha-D-mannose. GDP-4-amino-4,6-dideoxy-alpha-D-mannose + 2-Oxoglutarate <=> GDP-4-dehydro-6-deoxy-D-mannose + L-Glutamate (R10460, EC 2.6.1.102). Catalysed by perosamine synthetase: BMS_3122.

## CMP-Pse5Ac7Ac biosynthesis, UDP-GlcNAc => CMP-Pse5Ac7Ac (module M01007, partly present)
1. UDP-N-acetyl-alpha-D-glucosamine => UDP-2-acetamido-2,6-dideoxy-beta-L-arabino-hexos-4-ulose. UDP-N-acetyl-alpha-D-glucosamine <=> UDP-2-acetamido-2,6-dideoxy-beta-L-arabino-hexos-4-ulose + H2O (R09697, EC 4.2.1.115). Catalysed by UDP-N-acetylglucosamine 4,6-dehydratase: BMS_0356.
2. UDP-2-acetamido-2,6-dideoxy-beta-L-arabino-hexos-4-ulose => UDP-4-amino-4,6-dideoxy-N-acetyl-beta-L-altrosamine. Reaction R09825. No gene is listed for this step.
3. UDP-4-amino-4,6-dideoxy-N-acetyl-beta-L-altrosamine => UDP-2,4-bis(acetamido)-2,4,6-trideoxy-beta-L-altropyranose. Reaction R09842. No gene is listed for this step.
4. UDP-2,4-bis(acetamido)-2,4,6-trideoxy-beta-L-altropyranose => 2,4-Bis(acetamido)-2,4,6-trideoxy-beta-L-altropyranose. UDP-2,4-bis(acetamido)-2,4,6-trideoxy-beta-L-altropyranose + H2O <=> 2,4-Bis(acetamido)-2,4,6-trideoxy-beta-L-altropyranose + UDP (R09834, EC 3.6.1.57). Catalysed by UDP-2,4-diacetamido-2,4,6-trideoxy-beta-L-altropyranose hydrolase: BMS_0364.
5. 2,4-Bis(acetamido)-2,4,6-trideoxy-beta-L-altropyranose => Pseudaminic acid. Reaction R09841. No gene is listed for this step.
6. Pseudaminic acid => CMP-pseudaminic acid. Pseudaminic acid + CTP <=> CMP-pseudaminic acid + Diphosphate (R09843, EC 2.7.7.81). Catalysed by pseudaminic acid cytidylyltransferase: neuA (BMS_0363).

## UDP-Glc biosynthesis, Glc => UDP-Glc (module M00549, partly present)
1. alpha-D-Glucose => alpha-D-Glucose 6-phosphate. Reaction R01786 or R02189. No gene is listed for this step.
2. alpha-D-Glucose 6-phosphate => D-Glucose 1-phosphate. D-Glucose 1-phosphate <=> alpha-D-Glucose 6-phosphate (R00959, EC 5.4.2.2). Catalysed by phosphoglucomutase: pgmA (BMS_2512).
3. D-Glucose 1-phosphate => UDP-glucose. UTP + D-Glucose 1-phosphate <=> Diphosphate + UDP-glucose (R00289, EC 2.7.7.9). Catalysed by UTP--glucose-1-phosphate uridylyltransferase: gtaB (BMS_3412).

## Further reactions
- N-Acetylmuramate => N-Acetylmuramic acid alpha-1-phosphate. N-Acetylmuramate + ATP <=> N-Acetylmuramic acid alpha-1-phosphate + ADP (R11024, EC 2.7.1.221). Catalysed by N-acetylmuramate 1-kinase: BMS_3390.
- UDP-glucose => UDP-glucuronate. UDP-glucose + H2O + 2 NAD+ <=> UDP-glucuronate + 2 NADH + 2 H+ (R00286, EC 1.1.1.22). Catalysed by UDPglucose 6-dehydrogenase: udg (BMS_2956).
- UDP-glucose <=> UDP-alpha-D-galactose (R00291, EC 5.1.3.2). Catalysed by UDP-glucose 4-epimerase: exoB (BMS_0328), BMS_0369, BMS_0372, BMS_0481, wbiG (BMS_1207), BMS_3136, galE (BMS_3154).
- GDP-mannose => GDP-D-mannuronate. GDP-mannose + H2O + 2 NAD+ <=> GDP-D-mannuronate + 2 NADH + 2 H+ (R00880, EC 1.1.1.132). Catalysed by GDP-mannose 6-dehydrogenase: BMS_2990.
- alpha-D-Glucose 6-phosphate <=> D-Fructose 6-phosphate (R13199, EC 5.3.1.9). Catalysed by glucose-6-phosphate isomerase: pgi (BMS_2752).
- N-Acetyl-D-glucosamine => N-Acetyl-alpha-D-glucosamine 1-phosphate. N-Acetyl-D-glucosamine + ATP <=> N-Acetyl-alpha-D-glucosamine 1-phosphate + ADP (R08968, EC 2.7.1.162, 2.7.1.-). Catalysed by N-acetylmuramate 1-kinase: BMS_3390.

## Modules complete in this genome
- CMP-KDO biosynthesis, ribulose-5P => CMP-KDO (M00063)
- ADP-LDmanHep biosynthesis, sedoheptulose-7P => ADP-LDmanHep (M00064)
- dTDP-L-Rha biosynthesis, Glc-1P => dTDP-L-Rha (M00793)
- UDP-GlcNAc biosynthesis, prokaryotes, Fru-6P => UDP-GlcNAc (M00909)
- UDP-MurNAc biosynthesis, Fru-6P => UDP-MurNAc (M00995)
- UDP-GalNAcA biosynthesis, UDP-GlcNAc => UDP-GalNAcA (M01036)
